EMBL GEMs Lactobacillus kalixensis DSM 16043: Sterol Biosynthesis
Organism: Lactobacillus kalixensis DSM 16043
6 reactions and 3 genes.
The model file names no subsystems; reactions are grouped by the subsystem or pathway that their identifiers have in BiGG, VMH, KEGG or MetaCyc, so a group may be only a fragment of its pathway.

1. Mevalonate kinase  atp (MEVK1), EC 2.7.1.36
   ATP + R Mevalonate => ADP + H+ + R 5 Phosphomevalonate  (cytosol)
   Genes: WP_057798069.1

2. Phosphomevalonate kinase (PMEVK), EC 2.7.4.2
   ATP + R 5 Phosphomevalonate => ADP + R 5 Diphosphomevalonate  (cytosol)
   Genes: WP_057798064.1

3. Diphosphomevalonate decarboxylase (DPMVD), EC 4.1.1.33
   ATP + R 5 Diphosphomevalonate => ADP + CO2 + Isopentenyl diphosphate + Phosphate  (cytosol)
   Genes: WP_057798067.1

4. Mevalonate kinase  ctp (MEVK2), EC 2.7.1.36
   CTP + R Mevalonate => CDP + H+ + R 5 Phosphomevalonate  (cytosol)
   Genes: WP_057798069.1

5. Mevalonate kinase  gtp (MEVK3), EC 2.7.1.36
   GTP + R Mevalonate => GDP + H+ + R 5 Phosphomevalonate  (cytosol)
   Genes: WP_057798069.1

6. Mevalonate kinase  utp (MEVK4), EC 2.7.1.36
   UTP + R Mevalonate => H+ + UDP + R 5 Phosphomevalonate  (cytosol)
   Genes: WP_057798069.1

Genes: WP_057798067.1, WP_057798069.1, WP_057798064.1